AGORA2 Escherichia coli E110019: NAD metabolism
Organism: Escherichia coli E110019
20 reactions and 24 genes.

1. L-aspartate oxidase, EC 1.4.3.16
   L-aspartate + H2O + O2 → Hydrogen peroxide + Ammonium + Oxaloacetate  (cytosol)
   Genes: WP_001094499.1 or ECE110019_RS07585
   MetaNetX MNXR81763

2. L-aspartate oxidase, EC 1.4.3.16
   L-aspartate + Fumarate → H+ + Iminoaspartate + Succinate  (cytosol)

3. quinolinate synthase, EC 4.1.99.-
   Dihydroxyacetone phosphate + Iminoaspartate → 2 H2O + phosphate + quinolinate(2-)  (cytosol)
   Genes: ECE110019_RS13970
   MetaNetX MNXR84092

4. Nicotinate-Nucleotide Diphosphorylase (Carboxylating), EC 2.4.2.19
   2 H+ + 5-Phospho-alpha-D-ribose 1-diphosphate + quinolinate(2-) → CO2 + Nicotinate D-ribonucleotide + Diphosphate  (cytosol)
   Genes: ECE110019_RS23510 or WP_001291990.1
   Rhea 12736; KEGG R03348; MetaNetX MNXR101980

5. Nicotinate-Nucleotide Adenylyltransferase, EC 2.7.7.1, 2.7.7.18
   ATP + H+ + Nicotinate D-ribonucleotide → Deamino-NAD+ + Diphosphate  (cytosol)
   Genes: ECE110019_RS11715 or ECE110019_RS11715
   Rhea 22863; KEGG R03005; MetaNetX MNXR101978

6. NAD synthase (nh3), EC 6.3.1.5, 6.3.5.1
   ATP + Deamino-NAD+ + Ammonium → AMP + H+ + NAD+ + Diphosphate  (cytosol)
   Genes: ECE110019_RS10840 or WP_000970113.1
   Rhea 21191; KEGG R00189; MetaNetX MNXR101897

7. NAD Synthase (Glutamine-Hydrolysing), EC 6.3.5.1
   ATP + Deamino-NAD+ + L-glutamine + H2O → AMP + L-glutamate + H+ + NAD+ + Diphosphate  (cytosol)
   Genes: WP_000970113.1
   Rhea 24387; KEGG R00257; MetaNetX MNXR97678

8. Nicotinate-nucleotide dimethylbenzimidazole phosphoribosyltransferase, EC 2.4.2.21
   5,6-Dimethylbenzimidazole + Nicotinate D-ribonucleotide → N1-(5-Phospho-alpha-D-ribosyl)-5,6-dimethylbenzimidazole + H+ + Nicotinate  (cytosol)
   Genes: WP_001193811.1 or ECE110019_RS25755
   MetaNetX MNXR3837

9. NAPRTase, EC 2.4.2.11
   H+ + Nicotinate + 5-Phospho-alpha-D-ribose 1-diphosphate → Nicotinate D-ribonucleotide + Diphosphate  (cytosol)
   Genes: ECE110019_RS26175 or WP_001297200.1
   MetaNetX MNXR101910

10. Nicotinate D-Ribonucleotide Phosphohydrolase, EC 3.1.3.-, 3.1.3.5
   H2O + Nicotinate D-ribonucleotide → Nicotinate D-ribonucleoside + phosphate  (cytosol)
   Genes: ECE110019_RS04485
   Rhea 30938; KEGG R03346; MetaNetX MNXR102027

11. nucleotide phosphatase, EC 2.4.2.1
   H+ + Nicotinate + alpha-D-Ribose 1-phosphate ⇌ Nicotinate D-ribonucleoside + phosphate  (cytosol)
   Genes: ECE110019_RS19995 or WP_000224877.1
   MetaNetX MNXR3856

12. L-aspartate oxidase, EC 1.4.3.16
   L-aspartate + O2 → Hydrogen peroxide + H+ + Iminoaspartate  (cytosol)
   Genes: ECE110019_RS07585 or WP_001094499.1
   MetaNetX MNXR81767

13. NAD Kinase, EC 2.7.1.23
   ATP + NAD+ → ADP + H+ + NADP+  (cytosol)
   Genes: ECE110019_RS23745
   Rhea 18632; KEGG R00104; MetaNetX MNXR101882

14. NAD kinase (dTTP), EC 2.7.1.23
   dTTP + NAD+ → dTDP + H+ + NADP+  (cytosol)
   Genes: ECE110019_RS23745
   MetaNetX MNXR94325

15. NADP phosphatase, EC 3.1.3.-, 3.1.3.1, 3.1.3.2
   H2O + NADP+ → NAD+ + phosphate  (cytosol)
   Genes: WP_001299673.1

16. nicotinamide-nucleotide adenylyltransferase, EC 2.7.7.1, 2.7.7.18
   ATP + H+ + NMN → NAD+ + Diphosphate  (cytosol)
   Genes: ECE110019_RS20025 or ECE110019_RS11715
   Rhea 21363; KEGG R00137; MetaNetX MNXR95841

17. NMN phosphatase, EC 3.1.3.2
   ADP + H+ + NMN → ATP + N-Ribosylnicotinamide  (cytosol)
   Genes: ECE110019_RS20025 or ECE110019_RS22220
   MetaNetX MNXR4644

18. Purine-Nucleoside Phosphorylase, EC 2.4.2.-, 2.4.2.1
   phosphate + N-Ribosylnicotinamide ⇌ H+ + Nicotinamide + alpha-D-Ribose 1-phosphate  (cytosol)
   Genes: ECE110019_RS19995 or WP_000224877.1
   KEGG R02294; MetaNetX MNXR103048

19. nicotinamidase, EC 3.5.1.19
   H2O + Nicotinamide → Nicotinate + Ammonium  (cytosol)
   Genes: ECE110019_RS10680
   MetaNetX MNXR83458

20. NAD(P) transhydrogenase (B-specific), EC 1.6.1.1
   NAD+ + NADPH ⇌ NADH + NADP+  (cytosol)
   Genes: ECE110019_RS06575 or ECE110019_RS17920 or (WP_000014040.1 or ECE110019_RS17915)
   MetaNetX MNXR3771

Genes: WP_001094499.1, ECE110019_RS07585, ECE110019_RS23745, WP_001299673.1, ECE110019_RS10840, WP_000970113.1, ECE110019_RS26175, WP_001297200.1, ECE110019_RS20025, ECE110019_RS11715, ECE110019_RS22220, ECE110019_RS10680, WP_001193811.1, ECE110019_RS25755, ECE110019_RS23510, WP_001291990.1, ECE110019_RS19995, WP_000224877.1, ECE110019_RS04485, ECE110019_RS13970, ECE110019_RS06575, ECE110019_RS17920, WP_000014040.1, ECE110019_RS17915